Cardiolipin Biosynthesis CL(14:0/14:0/18:2(9Z,12Z)/18:2(9Z,12Z)) (SMP0096262, PW097285)

Organism: Drosophila melanogaster
Category: Metabolic

Summary:
Cardiolipin (CL) is an important component of the inner mitochondrial membrane where it constitutes about 20% of the total lipid composition. It is essential for the optimal function of numerous enzymes that are involved in mitochondrial energy metabolism (Wikipedia). Cardiolipin biosynthesis occurs mainly in the mitochondria, but there also exists an alternative synthesis route for CDP-diacylglycerol that takes place in the endoplasmic reticulum. This second route may supplement this pathway. All membrane-localized enzymes are coloured dark green in the image. First, dihydroxyacetone phosphate (or glycerone phosphate) from glycolysis is used by the cytosolic enzyme glycerol-3-phosphate dehydrogenase [NAD(+)] to synthesize sn-glycerol 3-phosphate. Second, the mitochondrial outer membrane enzyme glycerol-3-phosphate acyltransferase esterifies an acyl-group to the sn-1 position of sn-glycerol 3-phosphate to form 1-acyl-sn-glycerol 3-phosphate (lysophosphatidic acid or LPA). Third, the enzyme 1-acyl-sn-glycerol-3-phosphate acyltransferase converts LPA into phosphatidic acid (PA or 1,2-diacyl-sn-glycerol 3-phosphate) by esterifying an acyl-group to the sn-2 position of the glycerol backbone. PA is then transferred to the inner mitochondrial membrane to continue cardiolipin synthesis. Fourth, magnesium-dependent phosphatidate cytidylyltransferase catalyzes the conversion of PA into CDP-diacylglycerol. Fifth, CDP-diacylglycerol--glycerol-3-phosphate 3-phosphatidyltransferase synthesizes phosphatidylglycerophosphate (PGP). Sixth, phosphatidylglycerophosphatase and protein-tyrosine phosphatase dephosphorylates PGP to form phosphatidylglycerol (PG). Last, cardiolipin synthase catalyzes the synthesis of cardiolipin by transferring a phosphatidyl group from a second CDP-diacylglycerol to PG. It requires a divalent metal cation cofactor.

Proteins:
Phosphatidate cytidylyltransferase (CdsA-RA, B6IDT4); BcDNA.GH07066 (mino, Q9Y137); 1-acyl-sn-glycerol-3-phosphate acyltransferase (Agpat1, Q9VYJ4); Glycerol-3-phosphate dehydrogenase [NAD(+)], cytoplasmic (Gpdh, Q9VML0); CDP-diacylglycerol--glycerol-3-phosphate 3-phosphatidyltransferase (PL D, Q9VE36); Phosphatidylglycerophosphatase and protein-tyrosine phosphatase 1 (PTPMT1, Q9VCI6); Probable cardiolipin synthase (CMP-forming) (CLS, Q9VBN4)

Metabolites:
CDP-DG(14:0/14:0); CDP-DG(18:2(9Z,12Z)/18:2(9Z,12Z)); CL(14:0/14:0/18:2(9Z,12Z)/18:2(9Z,12Z)); Coenzyme A; Cytidine monophosphate; Cytidine triphosphate; Dihydroxyacetone phosphate; Glycerol 3-phosphate; Hydrogen Ion; LPA(14:0/0:0); NAD; NADH; PA(14:0/14:0); PG(14:0/14:0); PGP(14:0/14:0); Phosphate; Pyrophosphate; Tetradecanoyl-CoA; Water

Reactions:
1. NADH + Dihydroxyacetone phosphate + Hydrogen Ion => NAD + Glycerol 3-phosphate; catalysed by Glycerol-3-phosphate dehydrogenase [NAD(+)], cytoplasmic (Gpdh)
2. Tetradecanoyl-CoA + Glycerol 3-phosphate => Coenzyme A + LPA(14:0/0:0); catalysed by BcDNA.GH07066 (mino)
3. LPA(14:0/0:0) + Tetradecanoyl-CoA => Coenzyme A + PA(14:0/14:0); catalysed by 1-acyl-sn-glycerol-3-phosphate acyltransferase (Agpat1)
4. Transport: PA(14:0/14:0) [Mitochondrial Outer Membrane] => PA(14:0/14:0) [Mitochondrial Inner Membrane]
5. PA(14:0/14:0) + Cytidine triphosphate => CDP-DG(14:0/14:0) + Pyrophosphate; catalysed by Phosphatidate cytidylyltransferase (CdsA-RA); EC 2.7.7.41
6. CDP-DG(14:0/14:0) + Glycerol 3-phosphate => Cytidine monophosphate + PGP(14:0/14:0); catalysed by CDP-diacylglycerol--glycerol-3-phosphate 3-phosphatidyltransferase (PL D); EC 2.7.8.5
7. Water + PGP(14:0/14:0) => PG(14:0/14:0) + Phosphate; catalysed by Phosphatidylglycerophosphatase and protein-tyrosine phosphatase 1 (PTPMT1)
8. CDP-DG(18:2(9Z,12Z)/18:2(9Z,12Z)) + PG(14:0/14:0) => Cytidine monophosphate + CL(14:0/14:0/18:2(9Z,12Z)/18:2(9Z,12Z)); catalysed by Probable cardiolipin synthase (CMP-forming) (CLS)

Linked pathways:
Glycolysis via Dihydroxyacetone phosphate